AGORA2 Staphylococcus aureus M0108, a genome-scale metabolic model of Staphylococcus aureus M0108: subsystems with one or two reactions

Polycyclic aromatic hydrocarbon degradation
- 1-Hydroxy-2-naphthoate + 2 proton + Nicotinamide adenine dinucleotide - reduced + O2 -> 1,2-Naphthalenediol + Carbon dioxide + Water + Nicotinamide adenine dinucleotide in the cytosol. Salicylate hydroxylase (EC 1.14.13.1), encoded by UG3_RS15260.
- proton + Nicotinamide adenine dinucleotide - reduced + O2 + Salicylic acid, o-Hydroxybenzoic acid -> Catechol + Carbon dioxide + Water + Nicotinamide adenine dinucleotide in the cytosol. salicylate,NADH:oxygen oxidoreductase (1-hydroxylating, decarboxylating) (EC 1.14.13.1), encoded by UG3_RS15260.

Benzoate degradation
- 2-Hydroxymuconate <-> 4-Oxalocrotonate in the cytosol. 4-oxalocrotonate tautomerase (EC 5.3.2.6), encoded by UG3_RS10575.

Vitamin B6 metabolism
- Water + O-Phospho-4-hydroxy-L-threonine -> 4-Hydroxy-L-threonine + hydrogenphosphate in the cytosol. 4-Hydroxy-L-threonine synthase (EC 4.2.3.1), encoded by UG3_RS10410.
- Glyceraldehyde 3-phosphate + L-glutamine + D-ribulose 5-phosphate(2-) -> L-glutamate + 3 Water + proton + hydrogenphosphate + Pyridoxal 5-phosphate in the cytosol. Pyridoxine biosynthesis glutamine amidotransferase (EC 2.4.2.-), encoded by UG3_RS06245 or UG3_RS06240.

Aminobenzoate degradation
- 4-nitrophenyl phosphate(2-) + Water -> proton + hydrogenphosphate + 4-Hydroxynitrobenzene, p-Nitrophenol in the cytosol. 4-Nitrophenyl phosphate phosphohydrolase (EC 3.1.3.1, 3.1.3.2, 3.1.3.41), encoded by UG3_RS16830.
- Benzamide + Water -> benzoate + Ammonium in the cytosol. Acylamide aminohydrolase (EC 3.5.1.4), encoded by UG3_RS13910.

Methane metabolism
- formaldehyde + D-ribulose 5-phosphate(2-) <-> D-arabino-6-Phospho-hex-3-ulose in the cytosol. D-arabino-3-Hexulose 6-phosphate formaldehyde-lyase (EC 4.1.2.43), encoded by UG3_RS06505.
- D-arabino-6-Phospho-hex-3-ulose <-> D-Fructose 6-phosphate in the cytosol. 6-phospho-3-hexuloisomerase (EC 5.3.1.27), encoded by UG3_RS06510.

Oxidative phosphorylation
- 4 proton [cytosol] + 0.5 O2 [cytosol] + Ubiquinol-8 [cytosol] -> Water [cytosol] + 4 proton [extracellular space] + Ubiquinone-8 [cytosol]. Cytochrome Cbb3 oxidase (Ubiquinol) (EC 1.10.3.10), encoded by 1158510.3.944_10.peg or 1158510.3.945_9.peg or 1158510.3.946_11.peg or 1158510.3.947_12.peg.
- Water + Diphosphate -> proton + 2 hydrogenphosphate in the cytosol. Inorganic Diphosphatase (EC 3.6.1.1), encoded by UG3_RS13465.

tRNA Charging
- L-Glutamyl-tRNA(Glu) + proton + Nicotinamide adenine dinucleotide phosphate - reduced -> L-Glutamate 1-semialdehyde + Nicotinamide adenine dinucleotide phosphate + tRNA (Glu) in the cytosol. glutamyl-tRNA reductase (EC 1.2.1.70), encoded by UG3_RS12055.
- ATP + L-glutamate + tRNA (Glu) -> AMP + L-Glutamyl-tRNA(Glu) + Diphosphate in the cytosol. Glutamyl-tRNA synthetase (EC 6.1.1.17), encoded by UG3_RS06285.

Miscellaneous
- Carbon dioxide + Water <-> proton + Bicarbonate in the cytosol. Carboxylic Acid Dissociation (EC 4.2.1.1), no gene assigned.

Selenoamino acid metabolism
- Water + selenomethionine <-> 2-Oxobutanoate + Methaneselenol + Ammonium in the cytosol. Cystathionine Gamma-Lyase (EC 4.4.1.1), encoded by 1158510.3.371.peg.

Biosynthesis of siderophore group nonribosomal peptides
- Water + Isochorismate -> 2,3-Dihydro-2,3-dihydroxybenzoate + Pyruvate in the cytosol. isochorismatase (EC 3.3.2.1), encoded by UG3_RS16920.

Nitrogen metabolism
- Nicotinamide adenine dinucleotide - reduced + 2 Nitric oxide + 2 O2 -> proton + Nicotinamide adenine dinucleotide + 2 Nitrate in the cytosol. nitric oxide dioxygenase (EC 1.14.12.17), encoded by 1158510.3.175_88.peg.
- Nicotinamide adenine dinucleotide phosphate - reduced + 2 Nitric oxide + 2 O2 -> proton + Nicotinamide adenine dinucleotide phosphate + 2 Nitrate in the cytosol. nitric oxide dioxygenase (EC 1.14.12.17), encoded by 1158510.3.175_88.peg.

Lipoate metabolism
- ATP + Lipoate <-> lipoyl-AMP(1-) + Diphosphate in the cytosol. RE1944 (EC 2.3.1.65), encoded by UG3_RS08665 or UG3_RS05350.

Sulfur metabolism
- 5 proton + 3 Nicotinamide adenine dinucleotide phosphate - reduced + Sulfite -> 3 Water + Hydrogen sulfide + 3 Nicotinamide adenine dinucleotide phosphate in the cytosol. sulfite reductase (NADPH2) (EC 1.8.1.2), encoded by 1158510.3.2548_15.peg.
- proton + Nicotinamide adenine dinucleotide phosphate - reduced + Oxidized thioredoxin <-> Nicotinamide adenine dinucleotide phosphate + Reduced thioredoxin in the cytosol. Thioredoxin reductase (EC 1.8.1.9), encoded by UG3_RS15595 or UG3_RS07460 or UG3_RS11130.

Others
- Water + Peptide-L-methionine + Oxidized thioredoxin <-> Peptide-L-methionine (R)-S-oxide + Reduced thioredoxin in the cytosol. Peptide-methionine thioredoxin-disulfide S-oxidoreductase, encoded by UG3_RS10870.